One subsystem of Staphylococcus_aureus_subsp._aureus_MRSA252_SEED_model (yw595/SEED), a genome-scale metabolic model of Staphylococcus aureus subsp. aureus MRSA252: 8 reactions and 9 genes.

1. Chorismate hydroxymutase, EC 5.4.4.2
   Chorismate <=> Isochorismate  (cytosol)
   Genes: peg.2693

2. 2-succinyl-5-enolpyruvyl-6-hydroxy-3-cyclohexene-1-carboxylate, EC 2.2.1.9
   2-Oxoglutarate + H+ + Isochorismate => CO2 + 2-Succinyl-5-enolpyruvyl-6-hydroxy-3-cyclohexene-1-carboxylate  (cytosol)
   Genes: peg.951

3. 2-succinyl-6-hydroxy-2,4-cyclohexadiene-1-carboxylate synthase, EC 4.2.99.20
   2-Succinyl-5-enolpyruvyl-6-hydroxy-3-cyclohexene-1-carboxylate => Pyruvate + SHCHC  (cytosol)
   Genes: peg.952

4. O-succinylbenzoate-CoA synthase, EC 4.2.1.-
   SHCHC => H2O + Succinylbenzoate  (cytosol)
   Genes: peg.1778

5. O-Succinylbenzoate:CoA ligase (AMP-forming), EC 6.2.1.26
   ATP + CoA + H+ + Succinylbenzoate => PPi + AMP + Succinylbenzoyl-CoA  (cytosol)
   Genes: peg.1779

6. rxn05024, EC 4.1.3.36
   H+ + Succinylbenzoyl-CoA => H2O + 1,4-Dihydroxy-2-naphthoyl-CoA  (cytosol)
   Genes: peg.953

7. rxn04673, EC 2.5.1.-
   1-4-Dihydroxy-2-naphthoate + Phytyl diphosphate => CO2 + PPi + H+ + Demethylphylloquinone  (cytosol)
   Genes: peg.949

8. rxn04674, EC 2.1.1.-
   S-Adenosyl-L-methionine + Demethylphylloquinone => S-Adenosyl-homocysteine + H+ + Vitamin K1  (cytosol)
   Genes: (peg.1400) or (peg.251)

Subsystem: Menaquinone and Phylloquinone Biosynthesis